One subsystem of R_intestinalis_L182 (cumbof/muODE), a genome-scale metabolic model of an organism or community that the file does not name: 13 reactions and 6 genes.

1. Acetyl-CoA carbon-dioxide ligase, EC 2.1.3.15
   Acetyl-CoA + carboxybiotin -> Malonyl-CoA + BIOT  (cytosol)
   Genes: LR027880_1_315

2. Malonyl-CoA:[acyl-carrier-protein] S-malonyltransferase, EC 2.3.1.39
   Malonyl-CoA + ACP -> CoA + Malonyl-acyl-carrierprotein-  (cytosol)
   Genes: LR027880_1_311 or LR027880_1_312
   KEGG R01626; MetaNetX MNXR101421

3. Octanoyl-[acyl-carrier protein]:malonyl-[acyl-carrier-protein] C-acyltransferase (decarboxylating), EC 2.3.1.179, 2.3.1.41
   H+ + Octanoyl-ACP + Malonyl-acyl-carrierprotein- -> CO2 + 3-oxodecanoyl-acp + ACP  (cytosol)
   Genes: LR027880_1_312 or LR027880_1_313 or LR027880_1_316
   KEGG R04960; MetaNetX MNXR109251

4. acetyl-CoA:[acyl-carrier-protein] S-acetyltransferase, EC 2.3.1.180
   Acetyl-CoA + ACP <-> CoA + Acetyl-ACP  (cytosol)
   Genes: LR027880_1_312 or LR027880_1_316
   KEGG R01624; MetaNetX MNXR95376

5. Acyl-[acyl-carrier-protein]:malonyl-[acyl-carrier-protein] C-acyltransferase (decarboxylating), EC 2.3.1.179, 2.3.1.41
   H+ + Malonyl-acyl-carrierprotein- + Acetyl-ACP -> CO2 + Acetoacetyl-ACP + ACP  (cytosol)
   Genes: LR027880_1_312 or LR027880_1_313 or LR027880_1_316
   KEGG R04355; MetaNetX MNXR100912

6. Tetradecanoyl-[acyl-carrier protein]:malonyl-[acyl-carrier-protein] C-acyltransferase (decarboxylating), EC 2.3.1.179, 2.3.1.41
   H+ + Myristoyl-ACP + Malonyl-acyl-carrierprotein- -> CO2 + 3-oxohexadecanoyl-acp + ACP  (cytosol)
   Genes: LR027880_1_312 or LR027880_1_313 or LR027880_1_316
   KEGG R04968; MetaNetX MNXR109257

7. dodecanoyl-[acyl-carrier-protein]:malonyl-[acyl-carrier-protein] C-acyltransferase (decarboxylating), EC 2.3.1.179, 2.3.1.41
   H+ + Dodecanoyl-ACP + Malonyl-acyl-carrierprotein- -> CO2 + 3-oxotetradecanoyl-acp + ACP  (cytosol)
   Genes: LR027880_1_312 or LR027880_1_313 or LR027880_1_316
   KEGG R04726; MetaNetX MNXR109082

8. butyryl-[acyl-carrier protein]:malonyl-[acyl-carrier-protein] C-acyltransferase (decarboxylating), EC 2.3.1.179, 2.3.1.41
   H+ + Butyryl-ACP + Malonyl-acyl-carrierprotein- -> CO2 + 3-Oxohexanoyl-[acp] + ACP  (cytosol)
   Genes: LR027880_1_312 or LR027880_1_313 or LR027880_1_316
   KEGG R04952; MetaNetX MNXR109245

9. Decanoyl-[acyl-carrier protein]:malonyl-[acyl-carrier-protein] C-acyltransferase (decarboxylating), EC 2.3.1.179, 2.3.1.41
   H+ + Decanoyl-ACP + Malonyl-acyl-carrierprotein- -> CO2 + 3-oxododecanoyl-acp + ACP  (cytosol)
   Genes: LR027880_1_312 or LR027880_1_313 or LR027880_1_316
   KEGG R04963; MetaNetX MNXR109254

10. hexanoyl-[acyl-carrier protein]:malonyl-[acyl-carrier-protein] C-acyltransferase (decarboxylating), EC 2.3.1.179, 2.3.1.41
   H+ + Hexanoyl-ACP + Malonyl-acyl-carrierprotein- -> CO2 + 3-oxooctanoyl-acp + ACP  (cytosol)
   Genes: LR027880_1_312 or LR027880_1_313 or LR027880_1_316
   KEGG R04957; MetaNetX MNXR109248

11. beta-ketoacyl-ACP synthase (2), EC 2.3.1.180
   H+ + Acetyl-CoA + Malonyl-acyl-carrierprotein- -> CO2 + CoA + Acetoacetyl-ACP  (cytosol)
   Genes: LR027880_1_316
   KEGG R10707; MetaNetX MNXR100913

12. Acetyl-CoA:carbon-dioxide ligase (ADP-forming), EC 2.1.3.15
   Acetyl-CoA + Carboxybiotin-carboxyl-carrier protein -> Malonyl-CoA + Holo-[carboxylase]  (cytosol)
   Genes: LR027880_1_315
   KEGG R04386; MetaNetX MNXR95220

13. dTDP-4-amino-4,6-dideoxy-D-glucose acetyltransferase, EC 4.6.1.12
   Acetyl-CoA + dTDP-4-amino-4,6-dideoxy-D-galactose -> H+ + CoA + dTDP-4-acetamido-4,6-dideoxy-D-galactose  (cytosol)
   Genes: LR027880_1_3069 or LR027880_1_311
   KEGG R10142; MetaNetX MNXR104757

Subsystem: fatty acid biosynthesis initiation I